A KEGG organism pathway
Organism: Candidatus Hodgkinia cicadicola TETUND1 (Prokaryotes > Bacteria > Alphaproteobacteria > Hodgkinia)
The steps and any description are KEGG's general ones. This genome's genes are matched to them by orthology.
Only part of this genome's gene assignments is listed here.

[Reaction sequence 1]
1) L-Serine => O-Acetyl-L-serine. L-Serine + Acetyl-CoA <=> O-Acetyl-L-serine + CoA (R00586, EC 2.3.1.30). Catalysed by serine O-acetyltransferase: cysE (HCTETUND1_078).
2) O-Acetyl-L-serine + Hydrogen sulfide => L-Cysteine. O-Acetyl-L-serine + Hydrogen sulfide <=> L-Cysteine + Acetate (R00897, EC 2.5.1.47). Catalysed by cysteine synthase: cysK (HCTETUND1_047).

[Further reactions]
* 5,10-Methylenetetrahydrofolate => 5-Methyltetrahydrofolate. 5-Methyltetrahydrofolate + NAD+ <=> 5,10-Methylenetetrahydrofolate + NADH + H+ (R07168, EC 1.5.1.54). Catalysed by methylenetetrahydrofolate reductase (NADH): metF (HCTETUND1_149).

Name of this pathway: Carbon metabolism - Candidatus Hodgkinia cicadicola TETUND1
KEGG pathway hcc01200
Class: Pathway map

[Modules complete in this genome]
* Cysteine biosynthesis, serine => cysteine (M00021)
